EMBL GEMs Hungatella hathewayi DSM 13479: Anaplerotic Reactions
Organism: Hungatella hathewayi DSM 13479
3 reactions and 4 genes.
The model file names no subsystems; reactions are grouped by the subsystem or pathway that their identifiers have in BiGG, VMH, KEGG or MetaCyc, so a group may be only a fragment of its pathway.

1. Inorganic diphosphatase (PPA), EC 3.6.1.1
   H2O + Diphosphate => H+ + 2 Phosphate  (cytosol)
   Genes: NQ487_RS03755 or NQ487_RS00550 or NQ487_RS29620

2. Inorganic triphosphatase (PPA2), EC 3.6.1.25
   H2O + Inorganic triphosphate => H+ + Phosphate + Diphosphate  (cytosol)
   Genes: NQ487_RS03755

3. Phosphoenolpyruvate carboxykinase (PPCK), EC 4.1.1.49
   ATP + Oxaloacetate => ADP + CO2 + Phosphoenolpyruvate  (cytosol)
   Genes: pckA